Lactobacillus casei CRF28 (Tjmoutinho/Lactobacillus): Exchange and demand reactions
Organism: Lacticaseibacillus casei CRF28
107 reactions.

Boundary reactions, extracellular, both ways: H+; L-methionine R-oxide; Pb; Glycine; L-alanylglycine; ala-L-Thr-L; ala-L-glu-L; Salicin; Cd2+; GLUM; D-Fructose; Glycerol-3-phosphate; H2O; Cu2+; D-Mannitol; Cys-Gly; GLCN; NH3; hexanesulfonate; Fe2+; Maltose; Glycerol; Gly-Met; Phosphate; L-Methionine; Choline sulfate; Zn2+; Choline; ala-L-asp-L; Sucrose; Melibiose; ethanesulfonate; Dulcose; Taurine; 2-keto-3-deoxygluconate; Gly-Phe; D-Serine; L-Serine; D-Methionine; N-Acetyl-D-glucosamine; Butyro-betaine; Gly-Cys; Ursin; LACT; XAN; Gly-Gln; Riboflavin; Amylotriose; Sorbitol; D-Alanine; Mg; D-Mannose; Thyminose; Isethionate; butanesulfonate; L-Lysine; BET; Gly-Tyr; fe3; Na+; Mn2+; Co2+; ARSENOBETAINE; L-Methionine S-oxide; Hg2+; Ala-Leu; L-Cysteate; gly-asp-L; D-Glucose; MOPS; TRHL; D-Ribose; crotonobetaine; Sulfoacetate; gly-pro-L; Maltohexaose; Gly-Leu; O2; gly-glu-L; methanesulfonate; Ala-Gln; Uracil; L-Glutamine; met-L-ala-L; gly-asn-L; K+; Ala-His; Thiamin; CELB; L-Inositol; CO2; L-Isoleucine; Ca2+; Cl-; PAN; ocdca; Sulfate; L-Tryptophan; Folate; L-Arginine; L-Valine; Palmitate; Spermidine; Nicotinamide ribonucleotide; Heme; Menaquinone 7.
Boundary reactions, cytosol, both ways: Biomass.